Cell wall biosynthesis in Enterococcus faecium F9730129 1
Subsystem of AGORA2 Enterococcus faecium F9730129 1, a genome-scale metabolic model of Enterococcus faecium F9730129 1, version 2.01. It holds 57 reactions and 28 genes.

- N-Acetyl-beta-D-mannosaminyl-1,4-N-acetyl-D- glucosaminyldiphosphoundecaprenol + 45 CDPglycerol <=> 45 CMP + 45 H+ + Prenol-45n teichoic acid in the cytosol. CDP-glycerol polyglycerophosphate glycerophosphotransferase, no gene assigned.
- 45 D-alanine + 45 ATP + Prenol-45n teichoic acid => 45 AMP + 45 H2O + 45 Diphosphate + Prenol-45n teichoic acid-alanine substituted in the cytosol. D-alanine-polyphosphoribitol ligase, encoded by SMS_RS13025 and (SMS_RS13010 or SMS_RS13005) and SMS_RS13020 and SMS_RS13015.
- Peptidoglycan polymer (n-1 subunits) + Prenol-45n teichoic acid-alanine substituted <=> glycerol teichoic acid (n=45), linked, D-ala substituted + Undecaprenyl phosphate in the cytosol. Teichoic acid D-alanine substituted export, encoded by SMS_RS13750 and (SMS_RS13755 or SMS_RS11675).
- UDP-N-acetyl-alpha-D-glucosamine(2-) + Undecaprenyl phosphate => UMP + Undecaprenyl diphospho N-acetyl-glucosamine in the cytosol. UDP-N-acetylglucosamine:undecaprenylphosphate N-acetylglucosamine -1-phosphate transferase (EC 2.7.8.33), encoded by SMS_RS13700.
- H2O + 30 UDP-N-acetyl-D-galactosamine(2-) + 30 UDPglucose <=> minor teichoic acid (acetylgalactosamine glucose phosphate, n=30) + 30 UDP + 30 UMP in the cytosol. Minor teichoic acid synthesis (n=30), no gene assigned.
- UDP-N-acetylmuramoyl-L-alanyl-gamma-D-glutamyl-L-lysyl-D-alanyl-D-alanine + Undecaprenyl phosphate => Undecaprenyl-diphospho-N-acetylmuramoyl-L-alanyl-gamma-D-glutamyl-L-lysyl-D-alanyl-D-alanine + UMP in the cytosol. phospho-N-acetylmuramoyl-pentapeptide-transferase (gamma-glutamate) (EC 2.7.8.13), encoded by SMS_RS13225.
- Undecaprenyl-diphospho-N-acetylmuramoyl-L-alanyl-gamma-D-glutamyl-L-lysyl-D-alanyl-D-alanine + UDP-N-acetyl-alpha-D-glucosamine(2-) => H+ + Undecaprenyl-diphospho-N-acetylmuramoyl-(N-acetylglucosamine)-L-alanyl-gamma-D-glutamyl-L-lysyl-D-alanyl-D-alanine + UDP in the cytosol. UDP-N-acetylglucosamine-N-acetylmuramyl-(pentapeptide)pyrophosphoryl-undecaprenol N-acetylglucosamine transferase (EC 2.4.1.227), encoded by SMS_RS13235.
- ATP + Ammonium + Undecaprenyl-diphospho-N-acetylmuramoyl-(N-acetylglucosamine)-L-alanyl-gamma-D-glutamyl-L-lysyl-D-alanyl-D-alanine => ADP + H+ + phosphate + Undecaprenyl-diphospho-N-acetylmuramoyl-(N-acetylglucosamine)-L-alanyl-D-isoglutaminyl-L-lysyl-D-alanyl-D-alanine in the cytosol. glutamine synthetase (uaaGgla) (EC 6.3.1.2), encoded by SMS_RS12835.
- Undecaprenyl phosphate + UDP-N-acetylmuramoyl-L-alanyl-D-glutamyl-meso-2,6-diaminopimeloyl-D-alanyl-D-alanine => Undecaprenyl-diphospho-N-acetylmuramoyl-L-alanyl-D-glutamyl-meso-2,6-diaminopimeloyl-D-alanyl-D-alanine + UMP in the cytosol. phospho-N-acetylmuramoyl-pentapeptide-transferase (meso-2,6-diaminopimelate) (EC 2.7.8.13), encoded by SMS_RS13225.
- UDP-N-acetyl-alpha-D-glucosamine(2-) + Undecaprenyl-diphospho-N-acetylmuramoyl-L-alanyl-D-glutamyl-meso-2,6-diaminopimeloyl-D-alanyl-D-alanine => H+ + Undecaprenyl-diphospho-N-acetylmuramoyl-(N-acetylglucosamine)-L-ala-D-glu-meso-2,6-diaminopimeloyl-D-ala-D-ala + UDP in the cytosol. UDP-N-acetylglucosamine-N-acetylmuramyl-(pentapeptide)pyrophosphoryl-undecaprenol N-acetylglucosamine transferase (EC 2.4.1.227), encoded by SMS_RS13235.
- ATP + Ammonium + Undecaprenyl-diphospho-N-acetylmuramoyl-(N-acetylglucosamine)-L-ala-D-glu-meso-2,6-diaminopimeloyl-D-ala-D-ala => ADP + H+ + phosphate + Undecaprenyl-diphospho-N-acetylmuramoyl-(N-acetylglucosamine)-L-alanyl-D-glutaminyl-meso-2,6-diaminopimeloyl-D-alanyl-D-alanine in the cytosol. glutamine synthetase (uaagmda) (EC 6.3.1.2), encoded by SMS_RS12835.
- Peptidoglycan polymer (n-1 subunits) + H+ + Undecaprenyl-diphospho-N-acetylmuramoyl-(N-acetylglucosamine)-L-ala-D-glu-meso-2,6-diaminopimeloyl-D-ala-D-ala => Peptidoglycan polymer (n subunits) + CO2 + Undecaprenyl diphosphate in the cytosol. Peptidoglycan subunit synthesis, encoded by SMS_RS10765 or SMS_RS07550 or SMS_RS14895.
- H2O + Undecaprenyl diphosphate => H+ + phosphate + Undecaprenyl phosphate in the cytosol. undecaprenyl-diphosphatase (EC 3.6.1.27), encoded by SMS_RS16490 or SMS_RS15250.
- Peptidoglycan polymer (n-1 subunits) + Prenol-45n teichoic acid-glucose substituted <=> glycerol teichoic acid (n=45), linked, glucose substituted + Undecaprenyl phosphate in the cytosol. Teichoic acid glucose substituted export, encoded by (SMS_RS11675 or SMS_RS13755) and SMS_RS13750.
- Peptidoglycan polymer (n-1 subunits) + Prenol-45n teichoic acid <=> glycerol teichoic acid (n=45), linked, unsubstituted + Undecaprenyl phosphate in the cytosol. Teichoic acid unsubstituted export, encoded by SMS_RS13750 and (SMS_RS11675 or SMS_RS13755).
- Prenol-45n teichoic acid + 45 UDPglucose <=> 45 H+ + Prenol-45n teichoic acid-glucose substituted + 45 UDP in the cytosol. Polyglycerol-phosphate alpha-glucosyltransferase, no gene assigned.
- Acetyl-CoA + D-Glucosamine 1-phosphate => N-Acetyl-D-glucosamine 1-phosphate + CoA + H+ in the cytosol. glucosamine-1-phosphate N-acetyltransferase (EC 2.3.1.157), encoded by 1157479.3.489_5_4.peg.
- ATP + Ammonium + Undecaprenyl-diphospho-N-acetylmuramoyl-(N-acetylglucosamine)-L-alanyl-D-glutamyl-L-lysyl-D-alanyl-D-alanine => ADP + H+ + phosphate + Undecaprenyl-diphospho-N-acetylmuramoyl-(N-acetylglucosamine)-L-alanyl-D-glutaminyl-L-lysyl-D-alanyl-D-alanine in the cytosol. glutamine synthetase (uaaAgld) (EC 6.3.1.2), encoded by SMS_RS12835.
- Glycerol 3-phosphate + fa6coa,Iso-C16:0 CoA Isohexadecanoyl-CoA <=> 1-hexadecanoyl-sn-glycerol 3-phosphate + CoA in the cytosol. Hexadecanoyl(palmitoyl)-glycerol-3-phosphate O-acyltransferase, encoded by SMS_RS15775 and SMS_RS04145.
- 1,2-Diisoheptadecanoyl-sn-glycerol + UDPglucose <=> H+ + Monoglucosyl-1,2 diisoheptadecanoylglycerol + UDP in the cytosol. isoheptadecanoyl-UDP-glucosyltransferase (monoglucosyl), no gene assigned.
- Monoglucosyl-1,2 diisoheptadecanoylglycerol + UDPglucose <=> Diglucosyl-1,2 diisoheptadecanoylglycerol + H+ + UDP in the cytosol. isoheptadecanoyl-UDP-glucosyltransferase (diglucosyl), no gene assigned.
- 24 CDPglycerol + Diglucosyl-1,2 diisoheptadecanoylglycerol <=> 24 CMP + 24 H+ + Isoheptadecanoyllipoteichoic acid (n=24), linked, unsubstituted in the cytosol. isoheptadecanoyl-lipoteichoic acid synthesis (n=24), linked, unsubstituted (EC 2.7.8.12), no gene assigned.
- Isoheptadecanoyllipoteichoic acid (n=24), linked, unsubstituted + 24 UDPglucose <=> 24 H+ + Isoheptadecanoyllipoteichoic acid (n=24), linked, glucose substituted + 24 UDP in the cytosol. Isoheptadecanoyl-lipoteichoic acid synthesis n=24 linked glucose substituted, no gene assigned.
- 24 D-alanine + 24 ATP + Isoheptadecanoyllipoteichoic acid (n=24), linked, unsubstituted => 24 AMP + 24 H2O + Isoheptadecanoyllipoteichoic acid (n=24), linked, D-alanine substituted + 24 Diphosphate in the cytosol. Isoheptadecanoyl-lipoteichoic acid synthesis n=24 unlinked D-alanine substituted, encoded by SMS_RS13025.
- Isoheptadecanoyllipoteichoic acid (n=24), linked, unsubstituted + 24 UDP-N-acetyl-alpha-D-glucosamine(2-) <=> 24 H+ + Isoheptadecanoyllipoteichoic acid (n=24), linked, N-acetyl-D-glucosamine + 24 UDP in the cytosol. isoheptadecanoyl-lipoteichoic acid synthesis (n=24), linked, N-acetylglucosamine substituted (EC 2.7.8.-), encoded by SMS_RS13700.
- D-Glucosamine 1-phosphate <=> D-Glucosamine 6-phosphate in the cytosol. phosphoglucosamine mutase (EC 5.4.2.10), encoded by 1157479.3.1939_3.peg or 1157479.3.2507_3.peg.
- Glycerol 3-phosphate + Stearoyl-CoA (n-C18:0CoA) => 1-octadecanoyl-sn-glycerol 3-phosphate + CoA in the cytosol. Stearoyl-glycerol-3-phosphate O-acyltransferase, encoded by SMS_RS15775 and SMS_RS04145.
- 1,2-Diacyl-sn-glycerol (dioctadecanoyl, n-C18:0) + UDPglucose => H+ + Monoglucosyl-1,2 distearoylglycerol + UDP in the cytosol. Stearoyl-UDP-glucosyltransferase monoglucosyl, no gene assigned.
- Monoglucosyl-1,2 distearoylglycerol + UDPglucose => Diglucosyl-1,2 distearoylglycerol + H+ + UDP in the cytosol. Stearoyl-UDP-glucosyltransferase diglucosyl, no gene assigned.
- 24 CDPglycerol + Diglucosyl-1,2 distearoylglycerol <=> 24 CMP + 24 H+ + Stearoyllipoteichoic acid (n=24), linked, unsubstituted in the cytosol. stearoyl-lipoteichoic acid synthesis (n=24), linked, unsubstituted (EC 2.7.8.12), no gene assigned.
- Stearoyllipoteichoic acid (n=24), linked, unsubstituted + 24 UDPglucose <=> 24 H+ + Stearoyllipoteichoic acid (n=24), linked, glucose substituted + 24 UDP in the cytosol. Stearoyl-lipoteichoic acsd synthesis n=24 linked glucose substituted, no gene assigned.
- 24 D-alanine + 24 ATP + Stearoyllipoteichoic acid (n=24), linked, unsubstituted => 24 AMP + 24 H2O + 24 Diphosphate + Stearoyllipoteichoic acid (n=24), linked, D-alanine substituted in the cytosol. Stearoyl-lipoteichoic acid synthesis n=24 unlinked D-alanine substituted, encoded by SMS_RS13025.
- Stearoyllipoteichoic acid (n=24), linked, unsubstituted + 24 UDP-N-acetyl-alpha-D-glucosamine(2-) <=> 24 H+ + Stearoyllipoteichoic acid (n=24), linked, N-acetyl-D-glucosamine + 24 UDP in the cytosol. stearoyl-lipoteichoic acid synthesis (n=24), linked, N-acetylglucosamine substituted (EC 2.7.8.-), encoded by SMS_RS13700.
- Glycerol 3-phosphate + Tetradecanoyl-CoA (n-C14:0CoA) <=> 1-tetradecanoyl-sn-glycerol 3-phosphate + CoA in the cytosol. Tetradecanoyl-CoA(myristoyl)-glycerol-3-phosphate O-acyltransferase, encoded by SMS_RS04145 and SMS_RS15775.
- dTDP-4-dehydro-6-deoxy-alpha-D-glucose(2-) => dTDP-4-dehydro-6-deoxy-L-mannose(2-) in the cytosol. DTDP-4-Dehydrorhamnose 3, 5-Epimerase (EC 5.1.3.13), encoded by SMS_RS06875 or SMS_RS13725.
- 24 CDPglycerol + Diglucosyl-1,2 dianteisoheptadecanoylglycerol <=> Anteisoheptadecanoyllipoteichoic acid (n=24), linked, unsubstituted + 24 CMP + 24 H+ in the cytosol. anteisoheptadecanoyl-lipoteichoic acid synthesis (n=24), linked, unsubstituted (EC 2.7.8.12), no gene assigned.
- Anteisoheptadecanoyllipoteichoic acid (n=24), linked, unsubstituted + 24 UDPglucose <=> Anteisoheptadecanoyllipoteichoic acid (n=24), linked, glucose substituted + 24 H+ + 24 UDP in the cytosol. Anteisoheptadecanoyl-lipoteichoic acid synthesis n=24 linked glucose substituted, no gene assigned.
- Anteisoheptadecanoyllipoteichoic acid (n=24), linked, unsubstituted + 24 D-alanine + 24 ATP => Anteisoheptadecanoyllipoteichoic acid (n=24), linked, D-alanine substituted + 24 AMP + 24 H2O + 24 Diphosphate in the cytosol. Anteisoheptadecanoyl-lipoteichoic acid synthesis n=24 unlinked D-alanine substituted, encoded by SMS_RS13025.
- Anteisoheptadecanoyllipoteichoic acid (n=24), linked, unsubstituted + 24 UDP-N-acetyl-alpha-D-glucosamine(2-) <=> Anteisoheptadecanoyllipoteichoic acid (n=24), linked, N-acetyl-D-glucosamine + 24 H+ + 24 UDP in the cytosol. anteisoheptadecanoyl-lipoteichoic acid synthesis (n=24), linked, N-acetylglucosamine substituted (EC 2.7.8.-), encoded by SMS_RS13700.
- 24 D-alanine + 24 ATP + Myristoyllipoteichoic acid (n=24), linked, unsubstituted => 24 AMP + 24 H2O + Myristoyllipoteichoic acid (n=24), linked, D-alanine substituted + 24 Diphosphate in the cytosol. Myristoyl-lipoteichoic acid synthesis n=24 unlinked D-alanine substituted, encoded by SMS_RS13025.
- 24 D-alanine + 24 ATP + Palmitoyllipoteichoic acid (n=24), linked, unsubstituted => 24 AMP + 24 H2O + Palmitoyllipoteichoic acid (n=24), linked, D-alanine substituted + 24 Diphosphate in the cytosol. Palmitoyl-lipoteichoic acid synthesis n=24 unlinked D-alanine substituted, encoded by SMS_RS13025.
- Anteisopentadecanoyllipoteichoic acid (n=24), linked, unsubstituted + 24 D-alanine + 24 ATP => Anteisopentadecanoyllipoteichoic acid (n=24), linked, D-alanine substituted + 24 AMP + 24 H2O + 24 Diphosphate in the cytosol. Anteisopentadecanoyl-lipoteichoic acid synthesis n=24 unlinked D-alanine substituted, encoded by SMS_RS13025.
- 24 D-alanine + 24 ATP + Isotetradecanoyllipoteichoic acid (n=24), linked, unsubstituted => 24 AMP + 24 H2O + Isotetradecanoyllipoteichoic acid (n=24), linked, D-alanine substituted + 24 Diphosphate in the cytosol. Isotetradecanoyl-lipoteichoic acid synthesis n=24 unlinked D-alanine substituted, encoded by SMS_RS13025.
- 24 D-alanine + 24 ATP + Isopentadecanoyllipoteichoic acid (n=24), linked, unsubstituted => 24 AMP + 24 H2O + Isopentadecanoyllipoteichoic acid (n=24), linked, D-alanine substituted + 24 Diphosphate in the cytosol. Isopentadecanoyl-lipoteichoic acid synthesis n=24 unlinked D-alanine substituted, encoded by SMS_RS13025.
- 24 D-alanine + 24 ATP + Isohexadecanoyllipoteichoic acid (n=24), linked, unsubstituted => 24 AMP + 24 H2O + Isohexadecanoyllipoteichoic acid (n=24), linked, D-alanine substituted + 24 Diphosphate in the cytosol. Isohexadecanoyl-lipoteichoic acid synthesis n=24 unlinked D-alanine substituted, encoded by SMS_RS13025.
- Myristoyllipoteichoic acid (n=24), linked, unsubstituted + 24 UDP-N-acetyl-alpha-D-glucosamine(2-) <=> 24 H+ + Myristoyllipoteichoic acid (n=24), linked, N-acetyl-D-glucosamine + 24 UDP in the cytosol. myristoyl-lipoteichoic acid synthesis (n=24), linked, N-acetylglucosamine substituted (EC 2.7.8.-), encoded by SMS_RS13700.
- Palmitoyllipoteichoic acid (n=24), linked, unsubstituted + 24 UDP-N-acetyl-alpha-D-glucosamine(2-) <=> 24 H+ + Palmitoyllipoteichoic acid (n=24), linked, N-acetyl-D-glucosamine + 24 UDP in the cytosol. palmitoyl-lipoteichoic acid synthesis (n=24), linked, N-acetylglucosamine substituted (EC 2.7.8.-), encoded by SMS_RS13700.
- Anteisopentadecanoyllipoteichoic acid (n=24), linked, unsubstituted + 24 UDP-N-acetyl-alpha-D-glucosamine(2-) <=> Anteisopentadecanoyllipoteichoic acid (n=24), linked, N-acetyl-D-glucosamine + 24 H+ + 24 UDP in the cytosol. anteisopentadecanoyl-lipoteichoic acid synthesis (n=24), linked, N-acetylglucosamine substituted (EC 2.7.8.-), encoded by SMS_RS13700.
- Isotetradecanoyllipoteichoic acid (n=24), linked, unsubstituted + 24 UDP-N-acetyl-alpha-D-glucosamine(2-) <=> 24 H+ + Isotetradecanoyllipoteichoic acid (n=24), linked, N-acetyl-D-glucosamine + 24 UDP in the cytosol. isotetradecanoyl-lipoteichoic acid synthesis (n=24), linked, N-acetylglucosamine substituted (EC 2.7.8.-), encoded by SMS_RS13700.
- Isopentadecanoyllipoteichoic acid (n=24), linked, unsubstituted + 24 UDP-N-acetyl-alpha-D-glucosamine(2-) <=> 24 H+ + Isopentadecanoyllipoteichoic acid (n=24), linked, N-acetyl-D-glucosamine + 24 UDP in the cytosol. isopentadecanoyl-lipoteichoic acid synthesis (n=24), linked, N-acetylglucosamine substituted (EC 2.7.8.-), encoded by SMS_RS13700.
- Isohexadecanoyllipoteichoic acid (n=24), linked, unsubstituted + 24 UDP-N-acetyl-alpha-D-glucosamine(2-) <=> 24 H+ + Isohexadecanoyllipoteichoic acid (n=24), linked, N-acetyl-D-glucosamine + 24 UDP in the cytosol. isohexadecanoyl-lipoteichoic acid synthesis (n=24), linked, N-acetylglucosamine substituted (EC 2.7.8.-), encoded by SMS_RS13700.
- H+ + NADPH + UDP-N-acetyl-3-O-(1-carboxyvinyl)-D-glucosamine => NADP+ + UDP-N-acetylmuramate in the cytosol. UDP-N-acetylenolpyruvoylglucosamine reductase (EC 1.1.1.158), encoded by SMS_RS08295.
- L-alanine + ATP + UDP-N-acetylmuramate => ADP + H+ + phosphate + UDP-N-acetylmuramoyl-L-alanine in the cytosol. UDP-N-acetylmuramoyl-L-alanine synthetase (EC 6.3.2.8), encoded by SMS_RS05905.
- ATP + D-Glutamate + UDP-N-acetylmuramoyl-L-alanine => ADP + H+ + phosphate + UDP-N-acetylmuramoyl-L-alanyl-D-glutamate in the cytosol. UDP-N-acetylmuramoyl-L-alanyl-D-glutamate synthetase (EC 6.3.2.9), encoded by SMS_RS13230.
- meso-2,6-Diaminoheptanedioate + ATP + UDP-N-acetylmuramoyl-L-alanyl-D-glutamate => ADP + H+ + phosphate + UDP-N-acetylmuramoyl-L-alanyl-D-gamma-glutamyl-meso-2,6-diaminopimelate in the cytosol. UDP-N-acetylmuramoyl-L-alanyl-D-glutamyl-meso-2,6-diaminopimelate synthetase (EC 6.3.2.13), no gene assigned.
- D-Alanyl-D-alanine + ATP + UDP-N-acetylmuramoyl-L-alanyl-D-gamma-glutamyl-meso-2,6-diaminopimelate => ADP + H+ + phosphate + UDP-N-acetylmuramoyl-L-alanyl-D-glutamyl-meso-2,6-diaminopimeloyl-D-alanyl-D-alanine in the cytosol. UDP-N-acetylmuramoyl-L-alanyl-D-glutamyl-meso-2,6-diaminopimeloyl-D-alanyl-D-alanine synthetase (EC 6.3.2.15), no gene assigned.
- Farnesyl diphosphate + 8 Isopentenyl diphosphate => 8 Diphosphate + Undecaprenyl diphosphate in the cytosol. Undecaprenyl diphosphate synthase (EC 2.5.1.31), encoded by SMS_RS06435.

Genes: SMS_RS13700, SMS_RS13025, SMS_RS13010, SMS_RS13005, SMS_RS13020, SMS_RS13015, 1157479.3.489_5_4.peg, SMS_RS12835, SMS_RS15775, SMS_RS04145, SMS_RS13225, SMS_RS10765, SMS_RS07550, SMS_RS14895, 1157479.3.1939_3.peg, 1157479.3.2507_3.peg, SMS_RS06875, SMS_RS13725, SMS_RS13750, SMS_RS13755, SMS_RS11675, SMS_RS13235, SMS_RS13230, SMS_RS05905, SMS_RS08295, SMS_RS16490, SMS_RS15250, SMS_RS06435